LF_bin_17_pep (JianfengLiu1/Biohydrogen_GEMs_iMeta): Reactions with no subsystem
Organism: an organism or community that the file does not name
132 reactions and 6 genes.

reaction | equation | compartment | EC | gene rule | PMID
L-aspartate oxidase (deaminating; oxaloacetate) | L-Aspartate + H2O + O2 -> Hydrogen peroxide + H+ + Ammonia + Oxaloacetate | cytosol | - | LF_bin_17_GM001165 | -
CTP synthase (NH3) | ATP + Ammonia + UTP -> ADP + CTP + H+ + Phosphate | cytosol | - | LF_bin_17_GM001310 | -
Biomass reaction | 0.000223 10-Formyltetrahydrofolate + 0.513689 L-Alanine + 0.000223 S-Adenosyl-L-methionine + 0.295792 L-Arginine + 0.241055 L-Asparagine + 0.241055 L-Aspartate + 54.1248 ATP + 0.005205 Calcium + 0.005205 Chloride + 0.000576 Coenzyme A + 0.0001 Co2+ + 0.133508 CTP + 0.000709 Copper + 0.09158 L-Cysteine + 0.026166 DATP + 0.027017 DCTP + 0.027017 DGTP + 0.026166 DTTP + 0.000223 Flavin adenine dinucleotide oxidized + 0.006715 Fe2+ + 0.007808 Iron (Fe3+) + 0.26316 L-Glutamine + 0.26316 L-Glutamate + 0.612638 Glycine + 0.215096 GTP + 48.6015 H2O + 0.094738 L-Histidine + 0.290529 L-Isoleucine + 0.195193 Potassium + 0.450531 L-Leucine + 0.343161 L-Lysine + 0.153686 L-Methionine + 0.008675 Magnesium + 0.000223 5,10-Methylenetetrahydrofolate + 0.000691 Manganese + 0.0001 Menaquinol 8 + 0.001831 Nicotinamide adenine dinucleotide + 0.000447 Nicotinamide adenine dinucleotide phosphate + 0.185265 L-Phenylalanine + 0.221055 L-Proline + 0.000223 Pyridoxal 5'-phosphate + 0.000223 Riboflavin C17H20N4O6 + 0.215792 L-Serine + 0.004338 Sulfate + 0.000223 5,6,7,8-Tetrahydrofolate + 0.000223 Thiamine diphosphate + 0.253687 L-Threonine + 0.056843 L-Tryptophan + 0.137896 L-Tyrosine + 0.1 Undecaprenyl-diphospho-N-acetylmuramoyl-(N-acetylglucosamine)-L-ala-D-glu-meso-2,6-diaminopimeloyl-D-ala-D-ala + 0.144104 UTP + 0.423162 L-Valine + 0.000341 Zinc -> 53.95 ADP + 53.95 H+ + 53.9457 Phosphate + 0.773903 Diphosphate | cytosol | - | - | -
Cysteine lyase (nadph) | L-Cysteine + H+ + Nicotinamide adenine dinucleotide phosphate - reduced -> L-Alanine + Hydrogen sulfide + Nicotinamide adenine dinucleotide phosphate | cytosol | - | LF_bin_17_GM000570 | -
Ferredoxin thioredoxin reductase | 2 Reduced ferredoxin + 2 H+ + Oxidized thioredoxin -> 2 Oxidized ferredoxin + Reduced thioredoxin | cytosol | 1.8.7.2 | - | -
Hydroxymethylbilane synthase | H2O + 4 Porphobilinogen -> 4 H+ + Hydroxymethylbilane + 4 Ammonia | cytosol | - | LF_bin_17_GM000166 | -
NADH oxidase | H+ + Nicotinamide adenine dinucleotide - reduced + O2 -> Hydrogen peroxide + Nicotinamide adenine dinucleotide | cytosol | 1.6.3.1, 1.6.3.3 | LF_bin_17_GM000864 | -
Tryptophan synthase | C'-(3-Indolyl)-glycerol 3-phosphate -> Glyceraldehyde 3-phosphate + Indole | cytosol | - | LF_bin_17_GM001216 | -
Tryptophan synthase | Indole + L-Serine <-> H2O + L-Tryptophan | cytosol | - | LF_bin_17_GM001216 | -
2 methylpropanoic acid exchange | 2 methylpropanoic acid <-> | extracellular space | - | - | -
2-Oxobutanoate exchange | 2-Oxobutanoate <-> | extracellular space | - | - | -
Exchange of 4-ammoniobutanal | 4-Aminobutanal <-> | extracellular space | - | - | -
4-Amino-5-hydroxymethyl-2-methylpyrimidin e exchange | 4-Amino-5-hydroxymethyl-2-methylpyrimidine <-> | extracellular space | - | - | -
4-Hydroxy-benzyl alcohol exchange | 4-Hydroxy-benzyl alcohol <-> | extracellular space | - | - | -
EX_5drib_e | 5'-deoxyribose <-> | extracellular space | - | - | -
5 Methylcytosine exchange | 5-Methylcytosine <-> | extracellular space | - | - | -
L-alanine-D-glutamate-meso-2,6-diaminoheptanedioate-D-alanine exchange | L-alanine-D-glutamate-meso-2,6-diaminoheptanedioate-D-alanine <-> | extracellular space | - | - | -
L-alanine-D-glutamate-meso-2,6-diaminoheptanedioate exchange | L-alanine-D-glutamate-meso-2,6-diaminoheptanedioate <-> | extracellular space | - | - | -
R  3 hydroxyoctanoic acid exchange | 3 hydroxyoctanoic acid <-> | extracellular space | - | - | -
R  3 Hydroxytetradecanoic acid exchange | 3 Hydroxytetradecanoic acid <-> | extracellular space | - | - | -
EX_abg4_e | 4-aminobenzoate-glutamate <-> | extracellular space | - | - | -
Acetate exchange | Acetate <-> | extracellular space | - | - | -
Acetaldehyde exchange | Acetaldehyde <-> | extracellular space | - | - | -
EX actn R LPAREN e RPAREN | R Acetoin <-> | extracellular space | - | - | -
Ala L asp L exchange | Ala L asp L <-> | extracellular space | - | - | -
Ala L glu L exchange | Ala L glu L <-> | extracellular space | - | - | -
EX_ala_L_thr__L_e | Ala-L-Thr-L <-> | extracellular space | - | - | -
L-Alanine exchange | L-Alanine <-> | extracellular space | - | - | -
Ala-gln exchange | Ala-Gln <-> | extracellular space | - | - | -
Ala-His exchange | Ala-His <-> | extracellular space | - | - | -
Ala-leu exchange | Ala-Leu <-> | extracellular space | - | - | -
D-Alanyl-D-alanine exchange | D-Alanyl-D-alanine <-> | extracellular space | - | - | -
L-alanylglycine exchange | L-alanylglycine <-> | extracellular space | - | - | -
AMP exchange | AMP <-> | extracellular space | - | - | -
N-Acetyl-D-glucosamine(anhydrous)N-Acetylmuramic acid exchange | N-Acetyl-D-glucosamine(anhydrous)N-Acetylmuramic acid <-> | extracellular space | - | - | -
L-Arginine exchange | L-Arginine <-> | extracellular space | - | - | -
L-Aspartate exchange | L-Aspartate <-> | extracellular space | - | - | -
Benzoate exchange | Benzoate <-> | extracellular space | - | - | -
Benzaldehyde exchange | Benzaldehyde <-> | extracellular space | - | - | -
Calcium exchange | Calcium <-> | extracellular space | 3.6.3.8 | - | -
Cellobiose exchange | Cellobiose <-> | extracellular space | - | - | -
Chorismate exchange | Chorismate <-> | extracellular space | - | - | -
Citrate exchange | Citrate <-> | extracellular space | - | - | -
Chloride exchange | Chloride <-> | extracellular space | - | - | -
CMP exchange | CMP <-> | extracellular space | - | - | -
CO2 exchange | CO2 <-> | extracellular space | - | - | -
EX co LPAREN e RPAREN | Carbon monoxide <-> | extracellular space | - | - | -
Co2+ exchange | Co2+ <-> | extracellular space | - | - | -
Cu2+ exchange | Copper <-> | extracellular space | - | - | -
Decanoate (n-C10:0) exchange | Decanoate (n-C10:0) <-> | extracellular space | - | - | -
Deoxyguanosine exchange | Deoxyguanosine <-> | extracellular space | - | - | -
Dihydroxyacetone exchange | Dihydroxyacetone <-> | extracellular space | - | - | -
Ethanol exchange | Ethanol <-> | extracellular space | - | - | -
D-fructose 6-phosphate exchange | D-Fructose 6-phosphate <-> | extracellular space | - | - | -
Formaldehyde exchange | Formaldehyde <-> | extracellular space | - | - | -
Fe2+ exchange | Fe2+ <-> | extracellular space | - | - | -
Fe3+ exchange | Iron (Fe3+) <-> | extracellular space | - | - | -
Ferrypyoverdine  P putida KT2440 specific  exchange | Ferrypyoverdine P putida KT2440 specific <-> | extracellular space | - | - | -
EX fol LPAREN e RPAREN | Folate <-> | extracellular space | - | - | -
Formate exchange | Formate <-> | extracellular space | - | - | -
Sn-Glycero-3-phosphoethanolamine exchange | Sn-Glycero-3-phosphoethanolamine <-> | extracellular space | - | - | -
Glycerophosphoglycerol exchange | Glycerophosphoglycerol <-> | extracellular space | - | - | -
D-Galactose exchange | D-Galactose <-> | extracellular space | - | - | -
D-Glucosamine 6-phosphate exchange | D-Glucosamine 6-phosphate <-> | extracellular space | - | - | -
Glycolaldehyde exchange | Glycolaldehyde <-> | extracellular space | - | - | -
L-Glutamate exchange | L-Glutamate <-> | extracellular space | - | - | -
Gly asn L exchange | Gly asn L <-> | extracellular space | - | - | -
Gly asp L exchange | Gly asp L <-> | extracellular space | - | - | -
Gly-cys exchange | Gly-Cys <-> | extracellular space | - | - | -
EX_gly_gln_e | Gly-Gln <-> | extracellular space | - | - | -
Gly glu L exchange | Gly glu L <-> | extracellular space | - | - | -
EX_gly_leu_e | Gly-Leu <-> | extracellular space | - | - | -
Gly-met exchange | Gly-Met <-> | extracellular space | - | - | -
Gly-Phe exchange | Gly-Phe <-> | extracellular space | - | - | -
Gly pro L exchange | Gly pro L C7H12N2O3 <-> | extracellular space | - | - | -
Gly-tyr exchange | Gly-Tyr <-> | extracellular space | - | - | -
D-Glyceraldehyde exchange | D-Glyceraldehyde <-> | extracellular space | - | - | -
Glycine betaine exchange | Glycine betaine <-> | extracellular space | - | - | -
Glycerol exchange | Glycerol <-> | extracellular space | - | - | -
EX_glyglygln_e | Glycine-glycine-glutamine tripeptide <-> | extracellular space | - | - | -
GMP exchange | GMP <-> | extracellular space | - | - | -
Reduced glutathione exchange | Reduced glutathione <-> | extracellular space | - | - | -
H2O exchange | H2O <-> | extracellular space | - | - | -
H+ exchange | H+ <-> | extracellular space | - | - | -
EX hco3 LPAREN e RPAREN | Bicarbonate <-> | extracellular space | - | - | -
Hexadecanoate (n-C16:0) exchange | Hexadecanoate (n-C16:0) <-> | extracellular space | - | - | -
Hexanoate (n-C6:0) exchange | Hexanoate (n-C6:0) <-> | extracellular space | - | - | -
L-Isoleucine exchange | L-Isoleucine <-> | extracellular space | - | - | -
EX_istfrnA_e | Iron bound extracellular staphyloferrin A <-> | extracellular space | - | - | -
EX_istfrnB_e | Iron bound extracellular staphyloferrin B <-> | extracellular space | - | - | -
EX_ival_e | Isovalerate <-> | extracellular space | - | - | -
K+ exchange | Potassium <-> | extracellular space | - | - | -
L-Leucine exchange | L-Leucine <-> | extracellular space | - | - | -
EX_lysglugly_e | Lysine-glutamine-glycine tripeptide <-> | extracellular space | - | - | -
D Mannose 1 phosphate exchange | D-Mannose 1-phosphate <-> | extracellular space | - | - | -
Met L ala L exchange | Met L ala L C8H16N2O3S <-> | extracellular space | - | - | -
D-Methionine exchange | D-Methionine <-> | extracellular space | - | - | -
L-Methionine exchange | L-Methionine <-> | extracellular space | - | - | -
L methionine R oxide exchange | L methionine R oxide <-> | extracellular space | - | - | -
L Methionine S oxide exchange | L Methionine S oxide <-> | extracellular space | - | - | -
Mg exchange | Magnesium <-> | extracellular space | - | - | -
Mn2+ exchange | Manganese <-> | extracellular space | - | - | -
Nitrous oxide exchange | Nitrous oxide <-> | extracellular space | - | - | -
Ammonia exchange | Ammonium <-> | extracellular space | - | - | -
Nitrate exchange | Nitrate <-> | extracellular space | - | - | -
Nitric oxide exchange | Nitric oxide <-> | extracellular space | - | - | -
O2 exchange | O2 <-> | extracellular space | - | - | -
Octadecanoate (n-C18:0) exchange | Octadecanoate (n-C18:0) <-> | extracellular space | - | - | -
Octanoate (n-C8:0) exchange | Octanoate (n-C8:0) <-> | extracellular space | - | - | -
Protoheme exchange | Protoheme <-> | extracellular space | - | - | -
Phosphate exchange | Phosphate <-> | extracellular space | - | - | -
L-Proline exchange | L-Proline <-> | extracellular space | - | - | -
EX_prohisglu_e | Proline-histidine-glutamine tripeptide <-> | extracellular space | - | - | -
Putrescine exchange | Putrescine <-> | extracellular space | - | - | -
Pyoverdine  P putida specific  exchange | Pyoverdine P putida specific <-> | extracellular space | - | - | -
Riboflavin exchange | Riboflavin C17H20N4O6 <-> | extracellular space | - | - | -
EX_serglugly_e | Serine-glutamine-glycine tripeptide <-> | extracellular space | - | - | -
Sulfate exchange | Sulfate <-> | extracellular space | - | - | -
Spermidine exchange | Spermidine <-> | extracellular space | - | - | -
EX_stfrnA_e | Staphyloferrin A <-> | extracellular space | - | - | -
EX_stfrnB_e | Staphyloferrin B <-> | extracellular space | - | - | -
Taurine exchange | Taurine <-> | extracellular space | - | - | -
Thiamin exchange | Thiamin <-> | extracellular space | - | - | -
L-Threonine exchange | L-Threonine <-> | extracellular space | - | - | -
L-Tryptophan exchange | L-Tryptophan <-> | extracellular space | - | - | -
Thiosulfate exchange | Thiosulfate <-> | extracellular space | - | - | -
EX_uaccg_e | UDP-N-acetyl-3-O-(1-carboxyvinyl)-D-glucosamine <-> | extracellular space | - | - | -
Undecaprenyl diphosphate exchange | Undecaprenyl diphosphate <-> | extracellular space | - | - | -
Undecaprenyl phosphate exchange | Undecaprenyl phosphate <-> | extracellular space | - | - | -
Urea exchange | Urea <-> | extracellular space | - | - | -
L-Valine exchange | L-Valine <-> | extracellular space | - | - | -
Zinc exchange | Zinc <-> | extracellular space | - | - | -

Genes: LF_bin_17_GM001165, LF_bin_17_GM001310, LF_bin_17_GM000570, LF_bin_17_GM000166, LF_bin_17_GM000864, LF_bin_17_GM001216